One subsystem of Reduced_model_CF_ZeLa_P8_Bio148 (LewisLabUCSD/iCHO3K), a genome-scale metabolic model of an organism or community that the file does not name: 7 reactions and 17 genes.

reaction | equation | compartment | EC | gene rule | PMID
Aminobutyraldehyde dehydrogenase (mitochondrial) | h2o + NAD+ + 4-aminobutanal => 2 H+ + NADH + 4-aminobutanoate | mitochondrion | 1.2.1.-, 1.2.1.19, 1.2.1.3 | Aldh2 | -
beta-Aminopropion aldehyde:NAD+ oxidoreductase | h2o + NAD+ + beta-aminopropion aldehyde => 2 H+ + NADH + beta-alanine | cytosol | - | LOC100757658 or Aldh7a1 or Aldh9a1 or Aldh1b1 or Aldh1a2 or LOC100761706 | -
carnosine synthase | atp c10h12n5o13p3 + beta-alanine + l-histidine => H+ + phosphate + adp c10h12n5o10p2 + l-carnosine | cytosol | - | Carns1 | -
Nalpha-(beta-alanyl)-L-histidine hydrolase IR | h2o + l-carnosine => beta-alanine + l-histidine | cytosol | - | Cndp1 or Cndp2 | -
Propenoyl-CoA hydrolase (m) | h2o + acryloyl-coa(4-) => 3-hydroxypropionyl-coa | mitochondrion | 4.2.1.116, 4.2.1.17 | Echs1 or (Hadha and Hadhb) or Auh or Ehhadh | -
3-hydroxyisobutyryl-Coenzyme A hydrolase (mitochondrial) | h2o + 3-hydroxypropionyl-coa => CoA + H+ + 3-hydroxypropanoate | mitochondrion | 3.1.2.4 | Hibch | -
Spermidine:(acceptor) oxidoreductase | h2o + o2 + spermidine => hydrogen peroxide + 4-aminobutanal + 1 3 diaminopropane c3h12n2 | cytosol | - | Smox | -

Genes: Aldh2, LOC100757658, Aldh7a1, Aldh9a1, Aldh1b1, Aldh1a2, LOC100761706, Carns1, Cndp1, Cndp2, Echs1, Hadha, Hadhb, Auh, Ehhadh, Smox, Hibch

Subsystem: BETA-ALANINE METABOLISM